A KEGG organism pathway
Organism: Staphylococcus epidermidis SEI (Prokaryotes > Bacteria > Bacilli > Staphylococcus)
Genes are placed on KEGG's reference pathway by orthology. The organism may not use every step.

## Interactions and regulation (reference wiring, genes placed by orthology)
  DP17_579 [agrD] is linked to DP17_580 [agrC] via AIP-1/AIP-2/AIP-3.
  DP17_580 [agrC] activates agrA by phosphorylation.
  agrA induces expression of agrA, DP17_580 [agrC], DP17_579 [agrD], DP17_578 [agrB] and DP17_1158 [psmB] group (DP17_1158 [psmB], DP17_2179 [psmB], DP17_2180 [psmB], DP17_2181 [psmB]).
  luxS is linked to R-THMF (relation type not given).
  DP17_578 [agrB] is linked to DP17_580 [agrC] via GBAP.
  agrA induces expression of gseA.
  DP17_1336 [nisK] activates DP17_1337 [nisR] by phosphorylation.
  DP17_1337 [nisR] induces expression of DP17_1336 [nisK] and DP17_1337 [nisR].

## Genes
  luxS (DP17_678): S-ribosylhomocysteine lyase [K07173; EC 4.4.1.21]
  hfq (DP17_2310): RNA chaperone Hfq [K03666]
  DP17_3: hypothetical protein [K01657; EC 4.1.3.27]
  DP17_4: glutamine amidotransferase of anthranilate synthase/aminodeoxychorismate synthase family protein [K01658; EC 4.1.3.27]
  DP17_1650: AMP-binding enzyme family protein [K01897; EC 6.2.1.3]
  ribD (DP17_394): riboflavin biosynthesis protein RibD [K11752; EC 3.5.4.26, 1.1.1.193]
  DP17_1698: hypothetical protein [K09936]
  DP17_579: cyclic lactone autoinducer peptide family protein [K07800]
  DP17_578: accessory regulator B family protein [K07813]
  DP17_580: histidine kinase-, DNA gyrase B-, and HSP90-like ATPase family protein [K07706; EC 2.7.13.3]
  agrA (DP17_581): accessory regulator protein A [K07707]
  DP17_1158: hemolytic family protein [K20337]
  DP17_2179: hemolytic family protein [K20337]
  DP17_2180: antibacterial protein 2 [K20337]
  DP17_2181: antibacterial protein 1 [K20337]
  rot (DP17_387): HTH-type transcriptional regulator rot [K20338]
  DP17_1976: bacterial extracellular solute-binding s, 5 Middle family protein [K15580]
  DP17_1972: binding--dependent transport system inner membrane component family protein [K15581]
  DP17_1973: binding--dependent transport system inner membrane component family protein [K15582]
  DP17_1974: hypothetical protein [K15583]
  DP17_1975: ABC transporter family protein [K10823]
  DP17_929: bacterial extracellular solute-binding s, 5 Middle family protein [K02035]
  DP17_18: binding--dependent transport system inner membrane component family protein [K02033]
  DP17_17: binding--dependent transport system inner membrane component family protein [K02034]
  DP17_16: ABC transporter family protein [K02031]
  DP17_15: ABC transporter family protein [K02032]
  lacD (DP17_736): tagatose 1,6-diphosphate aldolase [K01635; EC 4.1.2.40]
  oxaA (DP17_633): membrane protein oxaA [K03217]
  oxaA (DP17_953): membrane protein oxaA [K03217]
  gseA (DP17_458): glutamyl endopeptidase [K01318; EC 3.4.21.19]
  DP17_2014: comK family protein [K02250]
  secD (DP17_276): export membrane protein SecD [K12257]
  secE (DP17_1609): preprotein translocase, SecE subunit [K03073]
  secG (DP17_1860): preprotein translocase, SecG subunit [K03075]
  secY2 (DP17_1180): accessory Sec system translocase SecY2 [K03076]
  secY (DP17_755): preprotein translocase, SecY subunit [K03076]
  yajC (DP17_277): preprotein translocase, YajC subunit [K03210]
  secA2 (DP17_1176): accessory Sec system translocase SecA2 [K03070; EC 7.4.2.8]
  secA (DP17_1832): preprotein translocase, SecA subunit [K03070; EC 7.4.2.8]
  ftsY (DP17_2241): signal recognition particle-docking protein FtsY [K03110]
  ffh (DP17_2243): signal recognition particle protein [K03106; EC 3.6.5.4]
  sph (DP17_1390): sphingomyelin phosphodiesterase [K01114; EC 3.1.4.3]
  DP17_1336: his Kinase A domain protein [K20487; EC 2.7.13.3]
  DP17_1337: response regulator [K20488]

This pathway is Quorum sensing - Staphylococcus epidermidis SEI.
KEGG pathway seps02024
Class: Cellular Processes > Cellular community - prokaryotes
